Starch and sucrose metabolism in Citrobacter freundii
Subsystem of 546.470 (emmamglass/ProbioticsAndWomensHealth), a genome-scale metabolic model of Citrobacter freundii. It holds 21 reactions and 42 genes.
The model file names no subsystems; reactions are grouped by the subsystem or pathway that their identifiers have in BiGG, VMH, KEGG or MetaCyc, so a group may be only a fragment of its pathway.
The model names genes by KEGG entries, such as sty:STY2670. These are probably homologs, not this organism's own genes.

1. Protein-N(pai)-phosphohistidine:sugar N(pai)-phosphotransferase, EC 2.7.1.69
   Maltose + Protein N-pros-phosphohistidine ⇌ maltose-6-phosphate + Protein histidine  (cytosol)
   Genes: sty:STY2670 or cyo:CD187_04980 or cbra:A6J81_03690 or cko:CKO_00029

2. Maltose-6'-phosphate 6-phosphoglucohydrolase, EC 3.2.1.122
   H2O + maltose-6-phosphate ⇌ ALPHA-D-GLUCOSE + 6-O-phosphonato-alpha-D-glucopyranose  (cytosol)
   Genes: cfq:C2U38_26070

3. R06088, EC 3.2.1.20, 3.2.1.26, 3.2.1.48
   H2O + Sucrose ⇌ ALPHA-D-GLUCOSE + FRUCTOSE  (cytosol)
   Genes: cpot:FOB25_22035 or kpj:N559_3834 or saca:FFV09_16835 or sna:Snas_3307 or ane:AN27039_2097 or cpar:CUC49_19960 or gsr:GS3922_12440 or cyo:CD187_18330

4. Alpha,Alpha-Trehalose-6-Phosphate Phosphoglucohydrolase, EC 3.2.1.122
   H2O + Trehalose 6-phosphate ⇌ ALPHA-D-GLUCOSE + 6-O-phosphonato-alpha-D-glucopyranose  (cytosol)
   Genes: cfq:C2U38_26070 or cpar:CUC49_22095

5. maltose glucohydrolase, EC 3.2.1.20
   H2O + Maltose ⇌ 2 ALPHA-D-GLUCOSE  (cytosol)
   Genes: saca:FFV09_16835 or sna:Snas_3307 or ane:AN27039_2097 or gsr:GS3922_12440 or cyo:CD187_18330

6. Udpglucose:D-Glucose-6-Phosphate 1-Alpha-D-Glucosyltransferase, Nucleus, EC 2.4.1.15
   UDP-glucose + 6-O-phosphonato-alpha-D-glucopyranose ⇌ UDP + Trehalose 6-phosphate  (cytosol)
   Genes: cpot:FOB25_21305

7. rxn11965, EC 2.7.1.69
   TRHL + Protein N-pros-phosphohistidine ⇌ Trehalose 6-phosphate + Protein histidine  (cytosol)
   Genes: cif:AL515_04115 or sty:STY2670

8. R06228, EC 3.1.3.12
   H2O + Trehalose 6-phosphate ⇌ Phosphate + TRHL  (cytosol)
   Genes: cpot:FOB25_21300

9. Alpha,Alpha-Trehalase (Vacuolar), EC 3.2.1.28
   H2O + TRHL ⇌ 2 D-Glucose  (cytosol)
   Genes: cbra:A6J81_06205 or lss:NCTC12082_01282 or cbra:A6J81_18415

10. D-Glucoside glucohydrolase, EC 3.2.1.21
   D-Glucoside + H2O ⇌ ROH + D-Glucose  (cytosol)
   Genes: now:GBF35_11770 or noa:BKM31_32915 or cpot:FOB25_19560

11. R06212, EC 2.7.1.69
   Sucrose + Protein N-pros-phosphohistidine ⇌ 6-Phosphosucrose + Protein histidine  (cytosol)
   Genes: cyo:CD187_06520

12. Beta-Fructofuranosidase, EC 3.2.1.26
   H2O + 6-Phosphosucrose ⇌ D-glucose-6-phosphate + D-Fructose  (cytosol)
   Genes: cpot:FOB25_22035 or kpj:N559_3834

13. Sucrose:Phosphate Alpha-D-Glucosyltransferase, EC 2.4.1.7
   Sucrose + Phosphate ⇌ Glucose-1-phosphate + D-Fructose  (cytosol)
   Genes: fbl:Fbal_3157 or dori:FH5T_18340

14. Adenosine Diphosphate Glucose Pyrophosphorylase, EC 2.7.7.27
   ATP + Glucose-1-phosphate → ADPglucose + PPi  (cytosol)
   Genes: cpar:CUC49_17660

15. 1,4-alpha-D-Glucan:orthophosphate alpha-D-glucosyltransferase, EC 2.4.1.1
   Amylose + Glucose-1-phosphate ⇌ Starch + Phosphate  (cytosol)
   Genes: cpot:FOB25_12960 or cpot:FOB25_12910 or cyo:CD187_01490 or cif:AL515_21805

16. Cellobiose:Phosphate Alpha-D-Glucosyltransferase, EC 2.4.1.20
   Glucose-1-phosphate + beta-D-Glucose → beta-Cellobiose + Phosphate  (cytosol)
   Genes: aprs:BI364_09025

17. Sucrose-Phosphatase, EC 3.1.3.24
   H2O + 6-Phosphosucrose → Phosphate + Sucrose  (cytosol)
   Genes: nwr:E3U44_09995

18. Hexokinase, EC 2.7.1.1, 2.7.1.4
   FRUCTOSE + ATP ⇌ ADP + H+ + 6-O-phosphonato-beta-D-fructofuranose  (cytosol)
   Genes: cpot:FOB25_22030 or cfq:C2U38_05450 or cbra:A6J81_16590

19. beta-D-Glucose 1-phosphate 1,6-phosphomutase, EC 5.4.2.6
   beta-D-Glucose 1-phosphate ⇌ beta-D-Glucose 6-phosphate  (cytosol)
   Genes: rbp:B6259_02045 or csh:Closa_0870 or hyd:PK28_10660 or cfd:CFNIH1_18655

20. Cellobiose Glucohydrolase, EC 3.2.1.21
   CELB + H2O ⇌ 2 beta-D-Glucose  (cytosol)
   Genes: now:GBF35_11770 or noa:BKM31_32915 or cpot:FOB25_19560

21. UDP glucuronic epimerase, EC 5.1.3.6
   UDPglucuronate ⇌ UDPgalacturonate  (cytosol)
   Genes: deo:CAY53_10930 or cyo:CD187_09015

Genes: cpot:FOB25_21305, fbl:Fbal_3157, dori:FH5T_18340, cif:AL515_04115, sty:STY2670, cpar:CUC49_17660, cpot:FOB25_12960, cpot:FOB25_12910, cyo:CD187_01490, cif:AL515_21805, cyo:CD187_04980, cbra:A6J81_03690, cko:CKO_00029, cpot:FOB25_22030, cfq:C2U38_05450, cbra:A6J81_16590, cyo:CD187_06520, rbp:B6259_02045, csh:Closa_0870, hyd:PK28_10660, cfd:CFNIH1_18655, now:GBF35_11770, noa:BKM31_32915, cpot:FOB25_19560, cpot:FOB25_22035, kpj:N559_3834, saca:FFV09_16835, sna:Snas_3307, ane:AN27039_2097, cpar:CUC49_19960, gsr:GS3922_12440, cyo:CD187_18330, cbra:A6J81_06205, lss:NCTC12082_01282, cbra:A6J81_18415, cfq:C2U38_26070, cpar:CUC49_22095, cpot:FOB25_21300, nwr:E3U44_09995, deo:CAY53_10930, cyo:CD187_09015, aprs:BI364_09025